# Fatty acid metabolism - Brucella inopinata
KEGG pathway bio01212
Organism: Brucella inopinata (Prokaryotes > Bacteria > Alphaproteobacteria > Brucella)
The steps and any description are KEGG's general ones. This genome's genes are matched to them by orthology.
Class: Pathway map

## Fatty acid biosynthesis, elongation (module M00083, complete in this genome)
(1) Acetyl-[acyl-carrier protein] + Malonyl-[acyl-carrier protein] => Acetoacetyl-[acp]. Acetyl-[acyl-carrier protein] + Malonyl-[acyl-carrier protein] <=> Acetoacetyl-[acp] + CO2 + Acyl-carrier protein (R04355, EC 2.3.1.179, 2.3.1.41). Catalysed by 3-oxoacyl-[acyl-carrier-protein] synthase I: BR141012304_10573; 3-oxoacyl-[acyl-carrier-protein] synthase II: BR141012304_10102, BR141012304_11804, BR141012304_11805.
(2) Acetoacetyl-[acp] => (3R)-3-Hydroxybutanoyl-[acyl-carrier protein]. (3R)-3-Hydroxybutanoyl-[acyl-carrier protein] + NADP+ <=> Acetoacetyl-[acp] + NADPH + H+ (R04533, EC 1.1.1.100). Catalysed by 3-oxoacyl-[acyl-carrier protein] reductase: BR141012304_10104, BR141012304_20231, BR141012304_20582, BR141012304_20795, BR141012304_21009.
(3) (3R)-3-Hydroxybutanoyl-[acyl-carrier protein] => But-2-enoyl-[acyl-carrier protein]. (3R)-3-Hydroxybutanoyl-[acyl-carrier protein] <=> But-2-enoyl-[acyl-carrier protein] + H2O (R04428, EC 4.2.1.59). Catalysed by 3-hydroxyacyl-[acyl-carrier protein] dehydratase / trans-2-decenoyl-[acyl-carrier protein] isomerase: fabA (BR141012304_10572); 3-hydroxyacyl-[acyl-carrier-protein] dehydratase: fabZ (BR141012304_11535).
(4) But-2-enoyl-[acyl-carrier protein] => Butyryl-[acp]. Butyryl-[acp] + NAD+ <=> But-2-enoyl-[acyl-carrier protein] + NADH + H+ (R04429, EC 1.3.1.9). Catalysed by enoyl-[acyl-carrier protein] reductase I: BR141012304_10140, BR141012304_10574. Alternatively: Butyryl-[acp] + NADP+ <=> But-2-enoyl-[acyl-carrier protein] + NADPH + H+ (R04430, EC 1.3.1.10). Catalysed by enoyl-[acyl-carrier protein] reductase I: BR141012304_10140, BR141012304_10574.
(5) Butyryl-[acp] + Malonyl-[acyl-carrier protein] => 3-Oxohexanoyl-[acp]. Butyryl-[acp] + Malonyl-[acyl-carrier protein] <=> 3-Oxohexanoyl-[acp] + CO2 + Acyl-carrier protein (R04952, EC 2.3.1.179, 2.3.1.41). Catalysed by 3-oxoacyl-[acyl-carrier-protein] synthase I: BR141012304_10573; 3-oxoacyl-[acyl-carrier-protein] synthase II: BR141012304_10102, BR141012304_11804, BR141012304_11805.
(6) 3-Oxohexanoyl-[acp] => (3R)-3-Hydroxyhexanoyl-[acyl-carrier protein]. (3R)-3-Hydroxyhexanoyl-[acyl-carrier protein] + NADP+ <=> 3-Oxohexanoyl-[acp] + NADPH + H+ (R04953, EC 1.1.1.100). Catalysed by 3-oxoacyl-[acyl-carrier protein] reductase: BR141012304_10104, BR141012304_20231, BR141012304_20582, BR141012304_20795, BR141012304_21009.
(7) (3R)-3-Hydroxyhexanoyl-[acyl-carrier protein] => trans-Hex-2-enoyl-[acp]. (3R)-3-Hydroxyhexanoyl-[acyl-carrier protein] <=> trans-Hex-2-enoyl-[acp] + H2O (R04954, EC 4.2.1.59). Catalysed by 3-hydroxyacyl-[acyl-carrier protein] dehydratase / trans-2-decenoyl-[acyl-carrier protein] isomerase: fabA; 3-hydroxyacyl-[acyl-carrier-protein] dehydratase: fabZ.
(8) trans-Hex-2-enoyl-[acp] => Hexanoyl-[acp]. Hexanoyl-[acp] + NAD+ <=> trans-Hex-2-enoyl-[acp] + NADH + H+ (R04955, EC 1.3.1.9). Catalysed by enoyl-[acyl-carrier protein] reductase I: BR141012304_10140, BR141012304_10574. Alternatively: Hexanoyl-[acp] + NADP+ <=> trans-Hex-2-enoyl-[acp] + NADPH + H+ (R04956, EC 1.3.1.10). Catalysed by enoyl-[acyl-carrier protein] reductase I: BR141012304_10140, BR141012304_10574.
(9) Hexanoyl-[acp] + Malonyl-[acyl-carrier protein] => 3-Oxooctanoyl-[acp]. Hexanoyl-[acp] + Malonyl-[acyl-carrier protein] <=> 3-Oxooctanoyl-[acp] + CO2 + Acyl-carrier protein (R04957, EC 2.3.1.179, 2.3.1.41). Catalysed by 3-oxoacyl-[acyl-carrier-protein] synthase I: BR141012304_10573; 3-oxoacyl-[acyl-carrier-protein] synthase II: BR141012304_10102, BR141012304_11804, BR141012304_11805.
(10) 3-Oxooctanoyl-[acp] => (3R)-3-Hydroxyoctanoyl-[acyl-carrier protein]. (3R)-3-Hydroxyoctanoyl-[acyl-carrier protein] + NADP+ <=> 3-Oxooctanoyl-[acp] + NADPH + H+ (R04536, EC 1.1.1.100). Catalysed by 3-oxoacyl-[acyl-carrier protein] reductase: BR141012304_10104, BR141012304_20231, BR141012304_20582, BR141012304_20795, BR141012304_21009.
(11) (3R)-3-Hydroxyoctanoyl-[acyl-carrier protein] => trans-Oct-2-enoyl-[acp]. (3R)-3-Hydroxyoctanoyl-[acyl-carrier protein] <=> trans-Oct-2-enoyl-[acp] + H2O (R04537, EC 4.2.1.59). Catalysed by 3-hydroxyacyl-[acyl-carrier protein] dehydratase / trans-2-decenoyl-[acyl-carrier protein] isomerase: fabA; 3-hydroxyacyl-[acyl-carrier-protein] dehydratase: fabZ.
(12) trans-Oct-2-enoyl-[acp] => Octanoyl-[acp]. Octanoyl-[acp] + NAD+ <=> trans-Oct-2-enoyl-[acp] + NADH + H+ (R04958, EC 1.3.1.9). Catalysed by enoyl-[acyl-carrier protein] reductase I: BR141012304_10140, BR141012304_10574. Alternatively: Octanoyl-[acp] + NADP+ <=> trans-Oct-2-enoyl-[acp] + NADPH + H+ (R04959, EC 1.3.1.10). Catalysed by enoyl-[acyl-carrier protein] reductase I: BR141012304_10140, BR141012304_10574.
(13) Octanoyl-[acp] + Malonyl-[acyl-carrier protein] => 3-Oxodecanoyl-[acp]. Octanoyl-[acp] + Malonyl-[acyl-carrier protein] <=> 3-Oxodecanoyl-[acp] + CO2 + Acyl-carrier protein (R04960, EC 2.3.1.179, 2.3.1.41). Catalysed by 3-oxoacyl-[acyl-carrier-protein] synthase I: BR141012304_10573; 3-oxoacyl-[acyl-carrier-protein] synthase II: BR141012304_10102, BR141012304_11804, BR141012304_11805.
(14) 3-Oxodecanoyl-[acp] => (3R)-3-Hydroxydecanoyl-[acyl-carrier protein]. (3R)-3-Hydroxydecanoyl-[acyl-carrier protein] + NADP+ <=> 3-Oxodecanoyl-[acp] + NADPH (R04534, EC 1.1.1.100). Catalysed by 3-oxoacyl-[acyl-carrier protein] reductase: BR141012304_10104, BR141012304_20231, BR141012304_20582, BR141012304_20795, BR141012304_21009.
(15) (3R)-3-Hydroxydecanoyl-[acyl-carrier protein] => trans-Dec-2-enoyl-[acp]. (3R)-3-Hydroxydecanoyl-[acyl-carrier protein] <=> trans-Dec-2-enoyl-[acp] + H2O (R04535, EC 4.2.1.59). Catalysed by 3-hydroxyacyl-[acyl-carrier protein] dehydratase / trans-2-decenoyl-[acyl-carrier protein] isomerase: fabA; 3-hydroxyacyl-[acyl-carrier-protein] dehydratase: fabZ.
(16) trans-Dec-2-enoyl-[acp] => Decanoyl-[acp]. Decanoyl-[acp] + NAD+ <=> trans-Dec-2-enoyl-[acp] + NADH + H+ (R04961, EC 1.3.1.9). Catalysed by enoyl-[acyl-carrier protein] reductase I: BR141012304_10140, BR141012304_10574. Alternatively: Decanoyl-[acp] + NADP+ <=> trans-Dec-2-enoyl-[acp] + NADPH + H+ (R04962, EC 1.3.1.10). Catalysed by enoyl-[acyl-carrier protein] reductase I: BR141012304_10140, BR141012304_10574.
(17) Decanoyl-[acp] + Malonyl-[acyl-carrier protein] => 3-Oxododecanoyl-[acp]. Decanoyl-[acp] + Malonyl-[acyl-carrier protein] <=> 3-Oxododecanoyl-[acp] + CO2 + Acyl-carrier protein (R04963, EC 2.3.1.179, 2.3.1.41). Catalysed by 3-oxoacyl-[acyl-carrier-protein] synthase I: BR141012304_10573; 3-oxoacyl-[acyl-carrier-protein] synthase II: BR141012304_10102, BR141012304_11804, BR141012304_11805.
(18) 3-Oxododecanoyl-[acp] => (3R)-3-Hydroxydodecanoyl-[acyl-carrier protein]. (3R)-3-Hydroxydodecanoyl-[acyl-carrier protein] + NADP+ <=> 3-Oxododecanoyl-[acp] + NADPH + H+ (R04964, EC 1.1.1.100). Catalysed by 3-oxoacyl-[acyl-carrier protein] reductase: BR141012304_10104, BR141012304_20231, BR141012304_20582, BR141012304_20795, BR141012304_21009.
(19) (3R)-3-Hydroxydodecanoyl-[acyl-carrier protein] => trans-Dodec-2-enoyl-[acp]. (3R)-3-Hydroxydodecanoyl-[acyl-carrier protein] <=> trans-Dodec-2-enoyl-[acp] + H2O (R04965, EC 4.2.1.59). Catalysed by 3-hydroxyacyl-[acyl-carrier protein] dehydratase / trans-2-decenoyl-[acyl-carrier protein] isomerase: fabA; 3-hydroxyacyl-[acyl-carrier-protein] dehydratase: fabZ.
(20) trans-Dodec-2-enoyl-[acp] => Dodecanoyl-[acyl-carrier protein]. Dodecanoyl-[acyl-carrier protein] + NAD+ <=> trans-Dodec-2-enoyl-[acp] + NADH + H+ (R04724, EC 1.3.1.9). Catalysed by enoyl-[acyl-carrier protein] reductase I: BR141012304_10140, BR141012304_10574. Alternatively: Dodecanoyl-[acyl-carrier protein] + NADP+ <=> trans-Dodec-2-enoyl-[acp] + NADPH + H+ (R04725, EC 1.3.1.10). Catalysed by enoyl-[acyl-carrier protein] reductase I: BR141012304_10140, BR141012304_10574.
(21) Dodecanoyl-[acyl-carrier protein] + Malonyl-[acyl-carrier protein] => 3-Oxotetradecanoyl-[acp]. Dodecanoyl-[acyl-carrier protein] + Malonyl-[acyl-carrier protein] <=> 3-Oxotetradecanoyl-[acp] + CO2 + Acyl-carrier protein (R04726, EC 2.3.1.179, 2.3.1.41). Catalysed by 3-oxoacyl-[acyl-carrier-protein] synthase I: BR141012304_10573; 3-oxoacyl-[acyl-carrier-protein] synthase II: BR141012304_10102, BR141012304_11804, BR141012304_11805.
(22) 3-Oxotetradecanoyl-[acp] => (3R)-3-Hydroxytetradecanoyl-[acyl-carrier protein]. (3R)-3-Hydroxytetradecanoyl-[acyl-carrier protein] + NADP+ <=> 3-Oxotetradecanoyl-[acp] + NADPH + H+ (R04566, EC 1.1.1.100). Catalysed by 3-oxoacyl-[acyl-carrier protein] reductase: BR141012304_10104, BR141012304_20231, BR141012304_20582, BR141012304_20795, BR141012304_21009.
(23) (3R)-3-Hydroxytetradecanoyl-[acyl-carrier protein] => trans-Tetradec-2-enoyl-[acp]. (3R)-3-Hydroxytetradecanoyl-[acyl-carrier protein] <=> trans-Tetradec-2-enoyl-[acp] + H2O (R04568, EC 4.2.1.59). Catalysed by 3-hydroxyacyl-[acyl-carrier protein] dehydratase / trans-2-decenoyl-[acyl-carrier protein] isomerase: fabA; 3-hydroxyacyl-[acyl-carrier-protein] dehydratase: fabZ.
(24) trans-Tetradec-2-enoyl-[acp] => Tetradecanoyl-[acp]. Tetradecanoyl-[acp] + NAD+ <=> trans-Tetradec-2-enoyl-[acp] + NADH + H+ (R04966, EC 1.3.1.9). Catalysed by enoyl-[acyl-carrier protein] reductase I: BR141012304_10140, BR141012304_10574. Alternatively: Tetradecanoyl-[acp] + NADP+ <=> trans-Tetradec-2-enoyl-[acp] + NADPH + H+ (R04967, EC 1.3.1.10). Catalysed by enoyl-[acyl-carrier protein] reductase I: BR141012304_10140, BR141012304_10574.
(25) Tetradecanoyl-[acp] + Malonyl-[acyl-carrier protein] => 3-Oxohexadecanoyl-[acp]. Tetradecanoyl-[acp] + Malonyl-[acyl-carrier protein] <=> 3-Oxohexadecanoyl-[acp] + CO2 + Acyl-carrier protein (R04968, EC 2.3.1.179, 2.3.1.41). Catalysed by 3-oxoacyl-[acyl-carrier-protein] synthase I: BR141012304_10573; 3-oxoacyl-[acyl-carrier-protein] synthase II: BR141012304_10102, BR141012304_11804, BR141012304_11805.
(26) 3-Oxohexadecanoyl-[acp] => (3R)-3-Hydroxypalmitoyl-[acyl-carrier protein]. (3R)-3-Hydroxypalmitoyl-[acyl-carrier protein] + NADP+ <=> 3-Oxohexadecanoyl-[acp] + NADPH + H+ (R04543, EC 1.1.1.100). Catalysed by 3-oxoacyl-[acyl-carrier protein] reductase: BR141012304_10104, BR141012304_20231, BR141012304_20582, BR141012304_20795, BR141012304_21009.
(27) (3R)-3-Hydroxypalmitoyl-[acyl-carrier protein] => trans-Hexadec-2-enoyl-[acp]. (3R)-3-Hydroxypalmitoyl-[acyl-carrier protein] <=> trans-Hexadec-2-enoyl-[acp] + H2O (R04544, EC 4.2.1.59). Catalysed by 3-hydroxyacyl-[acyl-carrier protein] dehydratase / trans-2-decenoyl-[acyl-carrier protein] isomerase: fabA; 3-hydroxyacyl-[acyl-carrier-protein] dehydratase: fabZ.
(28) trans-Hexadec-2-enoyl-[acp] => Hexadecanoyl-[acp]. Hexadecanoyl-[acp] + NAD+ <=> trans-Hexadec-2-enoyl-[acp] + NADH + H+ (R04969, EC 1.3.1.9). Catalysed by enoyl-[acyl-carrier protein] reductase I: BR141012304_10140, BR141012304_10574. Alternatively: Hexadecanoyl-[acp] + NADP+ <=> trans-Hexadec-2-enoyl-[acp] + NADPH + H+ (R04970, EC 1.3.1.10). Catalysed by enoyl-[acyl-carrier protein] reductase I: BR141012304_10140, BR141012304_10574.

## Fatty acid biosynthesis, initiation (module M00082, complete in this genome)
(1) Acetyl-CoA => Malonyl-CoA. ATP + Acetyl-CoA + HCO3- <=> ADP + Orthophosphate + Malonyl-CoA (R00742, EC 6.4.1.2). Catalysed by acetyl-CoA carboxylase, biotin carboxylase subunit: BR141012304_11754; acetyl-CoA carboxylase carboxyl transferase subunit alpha: accA (BR141012304_10697); acetyl-CoA carboxylase carboxyl transferase subunit beta: accD (BR141012304_10634); acetyl-CoA carboxylase biotin carboxyl carrier protein: accB1 (BR141012304_11752).
(2) Malonyl-CoA => Malonyl-[acyl-carrier protein]. Malonyl-CoA + Acyl-carrier protein <=> CoA + Malonyl-[acyl-carrier protein] (R01626, EC 2.3.1.39). Catalysed by [acyl-carrier-protein] S-malonyltransferase: fabD (BR141012304_10105).
(3) From the substrate of step 1: Acetyl-CoA => Acetyl-[acyl-carrier protein]. Reaction R01624. No gene is listed for this step.
(4) Acetyl-[acyl-carrier protein] + Malonyl-[acyl-carrier protein] => Acetoacetyl-[acp]. Reaction R04355 (BR141012304_10573, BR141012304_10102, BR141012304_11804, BR141012304_11805), as in step 1 of module M00083.
  Alternative to steps 3-4: Acetyl-CoA + Malonyl-[acyl-carrier protein] => Acetoacetyl-[acp]. Acetyl-CoA + Malonyl-[acyl-carrier protein] <=> Acetoacetyl-[acp] + CoA + CO2 (R10707, EC 2.3.1.180). Catalysed by 3-oxoacyl-[acyl-carrier-protein] synthase III: fabH (BR141012304_11874), BR141012304_20316.

## beta-Oxidation (module M00087, partly present)
(1) Palmitoyl-CoA => trans-Hexadec-2-enoyl-CoA. Palmitoyl-CoA + FAD <=> trans-Hexadec-2-enoyl-CoA + FADH2 (R01279, EC 1.3.8.7). Catalysed by acyl-CoA dehydrogenase: BR141012304_20605.
(2) trans-Hexadec-2-enoyl-CoA <=> (S)-3-Hydroxyhexadecanoyl-CoA. (S)-3-Hydroxyhexadecanoyl-CoA <=> trans-Hexadec-2-enoyl-CoA + H2O (R04738, EC 4.2.1.17). Catalysed by enoyl-CoA hydratase: BR141012304_10560, BR141012304_20730; 3-hydroxyacyl-CoA dehydrogenase / enoyl-CoA hydratase / 3-hydroxybutyryl-CoA epimerase: BR141012304_20600.
(3) (S)-3-Hydroxyhexadecanoyl-CoA <=> 3-Oxopalmitoyl-CoA. (S)-3-Hydroxyhexadecanoyl-CoA + NAD+ <=> 3-Oxopalmitoyl-CoA + NADH + H+ (R04737, EC 1.1.1.35). Catalysed by 3-hydroxyacyl-CoA dehydrogenase / enoyl-CoA hydratase / 3-hydroxybutyryl-CoA epimerase: BR141012304_20600.
(4) 3-Oxopalmitoyl-CoA <=> Tetradecanoyl-CoA + Acetyl-CoA. Reaction R03991. No gene is listed for this step.
(5) Tetradecanoyl-CoA => trans-Tetradec-2-enoyl-CoA. Tetradecanoyl-CoA + FAD <=> trans-Tetradec-2-enoyl-CoA + FADH2 (R03990, EC 1.3.8.7). Catalysed by acyl-CoA dehydrogenase: BR141012304_20605.
(6) trans-Tetradec-2-enoyl-CoA <=> (S)-3-Hydroxytetradecanoyl-CoA. (S)-3-Hydroxytetradecanoyl-CoA <=> trans-Tetradec-2-enoyl-CoA + H2O (R04740, EC 4.2.1.17). Catalysed by enoyl-CoA hydratase: BR141012304_10560, BR141012304_20730; 3-hydroxyacyl-CoA dehydrogenase / enoyl-CoA hydratase / 3-hydroxybutyryl-CoA epimerase: BR141012304_20600.
(7) (S)-3-Hydroxytetradecanoyl-CoA <=> 3-Oxotetradecanoyl-CoA. (S)-3-Hydroxytetradecanoyl-CoA + NAD+ <=> 3-Oxotetradecanoyl-CoA + NADH (R04739, EC 1.1.1.35). Catalysed by 3-hydroxyacyl-CoA dehydrogenase / enoyl-CoA hydratase / 3-hydroxybutyryl-CoA epimerase: BR141012304_20600.
(8) 3-Oxotetradecanoyl-CoA <=> Lauroyl-CoA + Acetyl-CoA. Reaction R03858. No gene is listed for this step.
(9) Lauroyl-CoA => 2-trans-Dodecenoyl-CoA. Lauroyl-CoA + FAD <=> 2-trans-Dodecenoyl-CoA + FADH2 (R03857, EC 1.3.8.7). Catalysed by acyl-CoA dehydrogenase: BR141012304_20605.
(10) 2-trans-Dodecenoyl-CoA <=> (S)-3-Hydroxydodecanoyl-CoA. (S)-3-Hydroxydodecanoyl-CoA <=> 2-trans-Dodecenoyl-CoA + H2O (R04170, EC 4.2.1.17). Catalysed by enoyl-CoA hydratase: BR141012304_10560, BR141012304_20730; 3-hydroxyacyl-CoA dehydrogenase / enoyl-CoA hydratase / 3-hydroxybutyryl-CoA epimerase: BR141012304_20600.
(11) (S)-3-Hydroxydodecanoyl-CoA <=> 3-Oxododecanoyl-CoA. (S)-3-Hydroxydodecanoyl-CoA + NAD+ <=> 3-Oxododecanoyl-CoA + NADH + H+ (R04741, EC 1.1.1.35). Catalysed by 3-hydroxyacyl-CoA dehydrogenase / enoyl-CoA hydratase / 3-hydroxybutyryl-CoA epimerase: BR141012304_20600.
(12) 3-Oxododecanoyl-CoA <=> Decanoyl-CoA + Acetyl-CoA. Reaction R04742. No gene is listed for this step.
(13) Decanoyl-CoA => trans-Dec-2-enoyl-CoA. Decanoyl-CoA + FAD <=> trans-Dec-2-enoyl-CoA + FADH2 (R04754, EC 1.3.8.7). Catalysed by acyl-CoA dehydrogenase: BR141012304_20605.
(14) trans-Dec-2-enoyl-CoA <=> (S)-Hydroxydecanoyl-CoA. (S)-Hydroxydecanoyl-CoA <=> trans-Dec-2-enoyl-CoA + H2O (R04744, EC 4.2.1.17). Catalysed by enoyl-CoA hydratase: BR141012304_10560, BR141012304_20730; 3-hydroxyacyl-CoA dehydrogenase / enoyl-CoA hydratase / 3-hydroxybutyryl-CoA epimerase: BR141012304_20600.
(15) (S)-Hydroxydecanoyl-CoA <=> 3-Oxodecanoyl-CoA. Reaction R04743. No gene is listed for this step.
(16) 3-Oxodecanoyl-CoA <=> Octanoyl-CoA + Acetyl-CoA. Reaction R03778. No gene is listed for this step.
(17) Octanoyl-CoA => trans-Oct-2-enoyl-CoA. Octanoyl-CoA + FAD <=> trans-Oct-2-enoyl-CoA + FADH2 (R03777, EC 1.3.8.7). Catalysed by acyl-CoA dehydrogenase: BR141012304_20605.
(18) trans-Oct-2-enoyl-CoA <=> (S)-3-Hydroxyoctanoyl-CoA. (S)-3-Hydroxyoctanoyl-CoA <=> trans-Oct-2-enoyl-CoA + H2O (R04746, EC 4.2.1.17). Catalysed by enoyl-CoA hydratase: BR141012304_10560, BR141012304_20730; 3-hydroxyacyl-CoA dehydrogenase / enoyl-CoA hydratase / 3-hydroxybutyryl-CoA epimerase: BR141012304_20600.
(19) (S)-3-Hydroxyoctanoyl-CoA <=> 3-Oxooctanoyl-CoA. (S)-3-Hydroxyoctanoyl-CoA + NAD+ <=> 3-Oxooctanoyl-CoA + NADH + H+ (R04745, EC 1.1.1.35). Catalysed by 3-hydroxyacyl-CoA dehydrogenase / enoyl-CoA hydratase / 3-hydroxybutyryl-CoA epimerase: BR141012304_20600.
(20) 3-Oxooctanoyl-CoA <=> Hexanoyl-CoA + Acetyl-CoA. Reaction R04747. No gene is listed for this step.
(21) Hexanoyl-CoA => trans-Hex-2-enoyl-CoA. Hexanoyl-CoA + FAD <=> trans-Hex-2-enoyl-CoA + FADH2 (R04751, EC 1.3.8.1, 1.3.8.7). Catalysed by butyryl-CoA dehydrogenase: BR141012304_20283; acyl-CoA dehydrogenase: BR141012304_20605.
(22) trans-Hex-2-enoyl-CoA <=> (S)-Hydroxyhexanoyl-CoA. (S)-Hydroxyhexanoyl-CoA <=> trans-Hex-2-enoyl-CoA + H2O (R04749, EC 4.2.1.17). Catalysed by enoyl-CoA hydratase: BR141012304_10560, BR141012304_20730; 3-hydroxyacyl-CoA dehydrogenase / enoyl-CoA hydratase / 3-hydroxybutyryl-CoA epimerase: BR141012304_20600.
(23) (S)-Hydroxyhexanoyl-CoA <=> 3-Oxohexanoyl-CoA. (S)-Hydroxyhexanoyl-CoA + NAD+ <=> 3-Oxohexanoyl-CoA + NADH + H+ (R04748, EC 1.1.1.35). Catalysed by 3-hydroxyacyl-CoA dehydrogenase / enoyl-CoA hydratase / 3-hydroxybutyryl-CoA epimerase: BR141012304_20600.
(24) 3-Oxohexanoyl-CoA <=> Butanoyl-CoA + Acetyl-CoA. Acetyl-CoA + Butanoyl-CoA <=> CoA + 3-Oxohexanoyl-CoA (R01177, EC 2.3.1.9). Catalysed by acetyl-CoA C-acetyltransferase: BR141012304_10938, BR141012304_20284, BR141012304_20601.
(25) Butanoyl-CoA <=> Crotonoyl-CoA. Butanoyl-CoA + FAD <=> FADH2 + Crotonoyl-CoA (R01175, EC 1.3.8.1, 1.3.8.7). Catalysed by butyryl-CoA dehydrogenase: BR141012304_20283; acyl-CoA dehydrogenase: BR141012304_20605.
(26) Crotonoyl-CoA <=> (S)-3-Hydroxybutanoyl-CoA. (S)-3-Hydroxybutanoyl-CoA <=> Crotonoyl-CoA + H2O (R03026, EC 4.2.1.17). Catalysed by enoyl-CoA hydratase: BR141012304_10560, BR141012304_20730; 3-hydroxyacyl-CoA dehydrogenase / enoyl-CoA hydratase / 3-hydroxybutyryl-CoA epimerase: BR141012304_20600.
(27) (S)-3-Hydroxybutanoyl-CoA <=> Acetoacetyl-CoA. (S)-3-Hydroxybutanoyl-CoA + NAD+ <=> Acetoacetyl-CoA + NADH + H+ (R01975, EC 1.1.1.35). Catalysed by 3-hydroxyacyl-CoA dehydrogenase / enoyl-CoA hydratase / 3-hydroxybutyryl-CoA epimerase: BR141012304_20600.
(28) Acetoacetyl-CoA <=> Acetyl-CoA. 2 Acetyl-CoA <=> CoA + Acetoacetyl-CoA (R00238, EC 2.3.1.9). Catalysed by acetyl-CoA C-acetyltransferase: BR141012304_10938, BR141012304_20284, BR141012304_20601.

## Further reactions
  Hexadecanoic acid => Palmitoyl-CoA. ATP + Hexadecanoic acid + CoA <=> AMP + Palmitoyl-CoA + Diphosphate (R01280, EC 6.2.1.3). Catalysed by long-chain-fatty-acid---CoA ligase: BR141012304_10254.
  Hexadecanoyl-[acp] => 3-Oxostearoyl-[acp]. Hexadecanoyl-[acp] + Malonyl-[acyl-carrier protein] <=> 3-Oxostearoyl-[acp] + Acyl-carrier protein + CO2 (R07762, EC 2.3.1.179, 2.3.1.41). Catalysed by 3-oxoacyl-[acyl-carrier-protein] synthase I: BR141012304_10573; 3-oxoacyl-[acyl-carrier-protein] synthase II: BR141012304_10102, BR141012304_11804, BR141012304_11805.
  3-Oxostearoyl-[acp] => (3R)-3-Hydroxyoctadecanoyl-[acyl-carrier protein]. 3-Oxostearoyl-[acp] + NADPH + H+ <=> (3R)-3-Hydroxyoctadecanoyl-[acyl-carrier protein] + NADP+ (R07763, EC 1.1.1.100). Catalysed by 3-oxoacyl-[acyl-carrier protein] reductase: BR141012304_10104, BR141012304_20231, BR141012304_20582, BR141012304_20795, BR141012304_21009.
  (3R)-3-Hydroxyoctadecanoyl-[acyl-carrier protein] => (2E)-Octadecenoyl-[acp]. (3R)-3-Hydroxyoctadecanoyl-[acyl-carrier protein] <=> (2E)-Octadecenoyl-[acp] + H2O (R07764, EC 2.3.1.-, 4.2.1.-). Catalysed by 3-hydroxyacyl-[acyl-carrier-protein] dehydratase: fabZ.
  (2E)-Octadecenoyl-[acp] => Octadecanoyl-[acyl-carrier protein]. (2E)-Octadecenoyl-[acp] + NADH + H+ <=> Octadecanoyl-[acyl-carrier protein] + NAD+ (R07765, EC 1.3.1.9). Catalysed by enoyl-[acyl-carrier protein] reductase I: BR141012304_10140, BR141012304_10574.

## Modules complete in this genome
  beta-Oxidation, acyl-CoA synthesis (M00086)
  Fatty acid biosynthesis, initiation (M00082)
  Fatty acid biosynthesis, elongation (M00083)
